Fatty acid synthesis in an organism or community that the file does not name
Subsystem of MegaModel for ASV00081 from 2 GCFs (ModelSEED/ProjectNotebooks), a genome-scale metabolic model of an organism or community that the file does not name. It holds 63 reactions and 12 genes.
The model file names no subsystems; reactions are grouped by the subsystem or pathway that their identifiers have in BiGG, VMH, KEGG or MetaCyc, so a group may be only a fragment of its pathway.

1. 2-methylpropionyl-ACPmalonyl-[acyl-carrier-protein] C-acyltransferase (decarboxylating), EC 2.3.1.41
   2-methylpropionyl-ACP,isobutyryl-ACP + H+ + Malonyl-[acyl-carrier protein] -> 4-methyl-3-oxo-pentanoyl-ACP + acyl carrier protein + CO2  (cytosol)
   Genes: (g.29550.CDS.2760 or g.29550.CDS.3155 or g.29550.CDS.2614) and g.29550.CDS.2677

2. 4-methyl-3-oxo-pentanoyl-ACPNADP+ oxidoreductase, EC 1.1.1.100
   4-methyl-3-oxo-pentanoyl-ACP + H+ + NADPH <-> 4-methyl-3-hydroxy-pentanoyl-ACP + NADP+  (cytosol)
   Genes: g.29550.CDS.2886 or g.29550.CDS.2162 or g.29550.CDS.61 or g.29550.CDS.1379

3. 3-methylbutanoyl-ACPmalonyl-[acyl-carrier-protein] C-acyltransferase (decarboxylating), EC 2.3.1.41
   3-methylbutanoyl-ACP,isovaleryl-ACP + H+ + Malonyl-[acyl-carrier protein] -> 5-methyl-3-oxo-hexanoyl-ACP + acyl carrier protein + CO2  (cytosol)
   Genes: (g.29550.CDS.2614 or g.29550.CDS.3155 or g.29550.CDS.2760) and g.29550.CDS.2677

4. 5-methyl-3-oxo-hexanoyl-ACPNADP+ oxidoreductase, EC 1.1.1.100
   5-methyl-3-oxo-hexanoyl-ACP + H+ + NADPH <-> 5-methyl-3-hydroxy-hexanoyl-ACP + NADP+  (cytosol)
   Genes: g.29550.CDS.2162 or g.29550.CDS.61 or g.29550.CDS.1379 or g.29550.CDS.2886

5. 4-methyl-3-oxo-hexanoyl-ACPmalonyl-[acyl-carrier-protein] C-acyltransferase (decarboxylating), EC 2.3.1.41
   2-methylbutanoyl-ACP,2-methylbutyryl-ACP + H+ + Malonyl-[acyl-carrier protein] -> 4-methyl-3-oxo-hexanoyl-ACP + acyl carrier protein + CO2  (cytosol)
   Genes: (g.29550.CDS.3155 or g.29550.CDS.2614 or g.29550.CDS.2760) and g.29550.CDS.2677

6. 4-methyl-3-oxo-hexanoyl-ACPNADP+ oxidoreductase, EC 1.1.1.100
   4-methyl-3-oxo-hexanoyl-ACP + H+ + NADPH <-> 4-methyl-3-hydroxy-hexanoyl-ACP + NADP+  (cytosol)
   Genes: g.29550.CDS.1379 or g.29550.CDS.2162 or g.29550.CDS.61 or g.29550.CDS.2886

7. 10-methyl-trans-undec-2-enoyl-ACPNAD+ oxidoreductase (A-specific), EC 1.3.1.9
   10-methyl-trans-undec-2-enoyl-ACP + H+ + NADH -> 10-methyl-undecanoyl-ACP + NAD+  (cytosol)
   Genes: g.29550.CDS.1915

8. 10-methyl-undecanoyl-ACPmalonyl-[acyl-carrier-protein] C-acyltransferase (decarboxylating), EC 2.3.1.41
   10-methyl-undecanoyl-ACP + H+ + Malonyl-[acyl-carrier protein] -> 12-methyl-3-oxo-tridecanoyl-ACP + acyl carrier protein + CO2  (cytosol)
   Genes: (g.29550.CDS.2760 or g.29550.CDS.3155 or g.29550.CDS.2614) and g.29550.CDS.2677

9. 12-methyl-3-oxo-tridecanoyl-ACPNADP+ oxidoreductase, EC 1.1.1.100
   12-methyl-3-oxo-tridecanoyl-ACP + H+ + NADPH <-> 12-methyl-3-hydroxy-tridecanoyl-ACP + NADP+  (cytosol)
   Genes: g.29550.CDS.2886 or g.29550.CDS.1379 or g.29550.CDS.2162 or g.29550.CDS.61

10. 10-methyl-trans-dodec-2-enoyl-ACPNAD+ oxidoreductase (A-specific), EC 1.3.1.9
   10-methyl-trans-dodec-2-enoyl-ACP + H+ + NADH -> 10-methyl-dodecanoyl-ACP + NAD+  (cytosol)
   Genes: g.29550.CDS.1915

11. 10-methyl-dodecanoyl-ACPmalonyl-[acyl-carrier-protein] C-acyltransferase (decarboxylating), EC 2.3.1.41
   10-methyl-dodecanoyl-ACP + H+ + Malonyl-[acyl-carrier protein] -> 12-methyl-3-oxo-tetra-decanoyl-ACP + acyl carrier protein + CO2  (cytosol)
   Genes: g.29550.CDS.2677 and (g.29550.CDS.2614 or g.29550.CDS.3155 or g.29550.CDS.2760)

12. 12-methyl-3-oxo-tetra-decanoyl-ACPNADP+ oxidoreductase, EC 1.1.1.100
   12-methyl-3-oxo-tetra-decanoyl-ACP + H+ + NADPH <-> 12-methyl-3-hydroxy-tetra-decanoyl-ACP + NADP+  (cytosol)
   Genes: g.29550.CDS.2162 or g.29550.CDS.61 or g.29550.CDS.1379 or g.29550.CDS.2886

13. 11-methyl-trans-dodec-2-enoyl-ACPNAD+ oxidoreductase (A-specific), EC 1.3.1.9
   11-methyl-trans-dodec-2-enoyl-ACP + H+ + NADH -> 11-methyl-dodecanoyl-ACP + NAD+  (cytosol)
   Genes: g.29550.CDS.1915

14. 11-methyl-dodecanoyl-ACPmalonyl-[acyl-carrier-protein] C-acyltransferase (decarboxylating), EC 2.3.1.41
   11-methyl-dodecanoyl-ACP + H+ + Malonyl-[acyl-carrier protein] -> 13-methyl-3-oxo-tetra-decanoyl-ACP + acyl carrier protein + CO2  (cytosol)
   Genes: (g.29550.CDS.2760 or g.29550.CDS.2614 or g.29550.CDS.3155) and g.29550.CDS.2677

15. 13-methyl-3-oxo-tetra-decanoyl-ACPNADP+ oxidoreductase, EC 1.1.1.100
   13-methyl-3-oxo-tetra-decanoyl-ACP + H+ + NADPH <-> 13-methyl-3-hydroxy-tetra-decanoyl-ACP + NADP+  (cytosol)
   Genes: g.29550.CDS.2886 or g.29550.CDS.61 or g.29550.CDS.2162 or g.29550.CDS.1379

16. 12-methyl-trans-tridec-2-enoyl-ACPNAD+ oxidoreductase (A-specific), EC 1.3.1.9
   12-methyl-trans-tridec-2-enoyl-ACP + H+ + NADH -> 12-methyl-tridecanoyl-ACP + NAD+  (cytosol)
   Genes: g.29550.CDS.1915

17. 12-methyl-tridecanoyl-ACPmalonyl-[acyl-carrier-protein] C-acyltransferase (decarboxylating), EC 2.3.1.41
   12-methyl-tridecanoyl-ACP + H+ + Malonyl-[acyl-carrier protein] -> 14-methyl-3-oxo-pentadecanoyl-ACP + acyl carrier protein + CO2  (cytosol)
   Genes: g.29550.CDS.2677 and (g.29550.CDS.2760 or g.29550.CDS.3155 or g.29550.CDS.2614)

18. 14-methyl-3-oxo-pentadecanoyl-ACPNADP+ oxidoreductase, EC 1.1.1.100
   14-methyl-3-oxo-pentadecanoyl-ACP + H+ + NADPH <-> 14-methyl-3-hydroxy-pentadecanoyl-ACP + NADP+  (cytosol)
   Genes: g.29550.CDS.61 or g.29550.CDS.2162 or g.29550.CDS.1379 or g.29550.CDS.2886

19. 12-methyl-trans-tetra-dec-2-enoyl-ACPNAD+ oxidoreductase (A-specific), EC 1.3.1.9
   12-methyl-trans-tetra-dec-2-enoyl-ACP + H+ + NADH -> 12-methyl-tetra-decanoyl-ACP + NAD+  (cytosol)
   Genes: g.29550.CDS.1915

20. 12-methyl-tetra-decanoyl-ACPmalonyl-[acyl-carrier-protein] C-acyltransferase (decarboxylating), EC 2.3.1.41
   12-methyl-tetra-decanoyl-ACP + H+ + Malonyl-[acyl-carrier protein] -> 14-methyl-3-oxo-hexa-decanoyl-ACP + acyl carrier protein + CO2  (cytosol)
   Genes: g.29550.CDS.2677 and (g.29550.CDS.2614 or g.29550.CDS.3155 or g.29550.CDS.2760)

21. 14-methyl-3-oxo-hexa-decanoyl-ACPNADP+ oxidoreductase, EC 1.1.1.100
   14-methyl-3-oxo-hexa-decanoyl-ACP + H+ + NADPH <-> 14-methyl-3-hydroxy-hexa-decanoyl-ACP + NADP+  (cytosol)
   Genes: g.29550.CDS.2162 or g.29550.CDS.1379 or g.29550.CDS.61 or g.29550.CDS.2886

22. 13-methyl-trans-tetra-dec-2-enoyl-ACPNAD+ oxidoreductase (A-specific), EC 1.3.1.9
   13-methyl-trans-tetra-dec-2-enoyl-ACP + H+ + NADH -> 13-methyl-tetra-decanoyl-ACP + NAD+  (cytosol)
   Genes: g.29550.CDS.1915

23. 13-methyl-tetra-decanoyl-ACPmalonyl-[acyl-carrier-protein] C-acyltransferase (decarboxylating), EC 2.3.1.41
   13-methyl-tetra-decanoyl-ACP + H+ + Malonyl-[acyl-carrier protein] -> 15-methyl-3-oxo-hexa-decanoyl-ACP + acyl carrier protein + CO2  (cytosol)
   Genes: (g.29550.CDS.2760 or g.29550.CDS.3155 or g.29550.CDS.2614) and g.29550.CDS.2677

24. 15-methyl-3-oxo-hexa-decanoyl-ACPNADP+ oxidoreductase, EC 1.1.1.100
   15-methyl-3-oxo-hexa-decanoyl-ACP + H+ + NADPH <-> 15-methyl-3-hydroxy-hexa-decanoyl-ACP + NADP+  (cytosol)
   Genes: g.29550.CDS.61 or g.29550.CDS.2162 or g.29550.CDS.1379 or g.29550.CDS.2886

25. 14-methyl-trans-pentadec-2-enoyl-ACPNAD+ oxidoreductase (A-specific), EC 1.3.1.9
   14-methyl-trans-pentadec-2-enoyl-ACP + H+ + NADH -> 14-methyl-pentadecanoyl-ACP + NAD+  (cytosol)
   Genes: g.29550.CDS.1915

26. 14-methyl-trans-hexa-dec-2-enoyl-ACPNAD+ oxidoreductase (A-specific), EC 1.3.1.9
   14-methyl-trans-hexa-dec-2-enoyl-ACP + H+ + NADH -> 14-methyl-hexa-decanoyl-ACP + NAD+  (cytosol)
   Genes: g.29550.CDS.1915

27. 15-methyl-trans-hexa-dec-2-enoyl-ACPNAD+ oxidoreductase (A-specific), EC 1.3.1.9
   15-methyl-trans-hexa-dec-2-enoyl-ACP + H+ + NADH -> 15-methyl-hexa-decanoyl-ACP + NAD+  (cytosol)
   Genes: g.29550.CDS.1915

28. 4-methyl-trans-pent-2-enoyl-ACPNAD+ oxidoreductase (A-specific), EC 1.3.1.9
   4-methyl-trans-pent-2-enoyl-ACP + H+ + NADH -> 4-methyl-pentanoyl-ACP + NAD+  (cytosol)
   Genes: g.29550.CDS.1915

29. 4-methyl-pentanoyl-ACPmalonyl-[acyl-carrier-protein] C-acyltransferase (decarboxylating), EC 2.3.1.41
   4-methyl-pentanoyl-ACP + H+ + Malonyl-[acyl-carrier protein] -> 6-methyl-3-oxo-heptanoyl-ACP + acyl carrier protein + CO2  (cytosol)
   Genes: g.29550.CDS.2677 and (g.29550.CDS.3155 or g.29550.CDS.2614 or g.29550.CDS.2760)

30. 6-methyl-3-oxo-heptanoyl-ACPNADP+ oxidoreductase, EC 1.1.1.100
   6-methyl-3-oxo-heptanoyl-ACP + H+ + NADPH <-> 6-methyl-3-hydroxy-heptanoyl-ACP + NADP+  (cytosol)
   Genes: g.29550.CDS.61 or g.29550.CDS.2162 or g.29550.CDS.1379 or g.29550.CDS.2886

31. 4-methyl-trans-hex-2-enoyl-ACPNAD+ oxidoreductase (A-specific), EC 1.3.1.9
   4-methyl-trans-hex-2-enoyl-ACP + H+ + NADH -> 4-methyl-hexanoyl-ACP + NAD+  (cytosol)
   Genes: g.29550.CDS.1915

32. 4-methyl-hexanoyl-ACPmalonyl-[acyl-carrier-protein] C-acyltransferase (decarboxylating), EC 2.3.1.41
   4-methyl-hexanoyl-ACP + H+ + Malonyl-[acyl-carrier protein] -> 6-methyl-3-oxo-octanoyl-ACP + acyl carrier protein + CO2  (cytosol)
   Genes: g.29550.CDS.2677 and (g.29550.CDS.3155 or g.29550.CDS.2614 or g.29550.CDS.2760)

33. 6-methyl-3-oxo-octanoyl-ACPNADP+ oxidoreductase, EC 1.1.1.100
   6-methyl-3-oxo-octanoyl-ACP + H+ + NADPH <-> 6-methyl-3-hydroxy-octanoyl-ACP + NADP+  (cytosol)
   Genes: g.29550.CDS.2886 or g.29550.CDS.2162 or g.29550.CDS.1379 or g.29550.CDS.61

34. 5-methyl-trans-hex-2-enoyl-ACPNAD+ oxidoreductase (A-specific), EC 1.3.1.9
   5-methyl-trans-hex-2-enoyl-ACP + H+ + NADH -> 5-methyl-hexanoyl-ACP + NAD+  (cytosol)
   Genes: g.29550.CDS.1915

35. 5-methyl-hexanoyl-ACPmalonyl-[acyl-carrier-protein] C-acyltransferase (decarboxylating), EC 2.3.1.41
   5-methyl-hexanoyl-ACP + H+ + Malonyl-[acyl-carrier protein] -> 7-methyl-3-oxo-octanoyl-ACP + acyl carrier protein + CO2  (cytosol)
   Genes: g.29550.CDS.2677 and (g.29550.CDS.3155 or g.29550.CDS.2614 or g.29550.CDS.2760)

36. 7-methyl-3-oxo-octanoyl-ACPNADP+ oxidoreductase, EC 1.1.1.100
   7-methyl-3-oxo-octanoyl-ACP + H+ + NADPH <-> 7-methyl-3-hydroxy-octanoyl-ACP + NADP+  (cytosol)
   Genes: g.29550.CDS.2886 or g.29550.CDS.2162 or g.29550.CDS.61 or g.29550.CDS.1379

37. 6-methyl-trans-hept-2-enoyl-ACPNAD+ oxidoreductase (A-specific), EC 1.3.1.9
   6-methyl-trans-hept-2-enoyl-ACP + H+ + NADH -> 6-methyl-heptanoyl-ACP + NAD+  (cytosol)
   Genes: g.29550.CDS.1915

38. 6-methyl-heptanoyl-ACPmalonyl-[acyl-carrier-protein] C-acyltransferase (decarboxylating), EC 2.3.1.41
   6-methyl-heptanoyl-ACP + H+ + Malonyl-[acyl-carrier protein] -> 8-methyl-3-oxo-nonanoyl-ACP + acyl carrier protein + CO2  (cytosol)
   Genes: g.29550.CDS.2677 and (g.29550.CDS.2760 or g.29550.CDS.2614 or g.29550.CDS.3155)

39. 8-methyl-3-oxo-nonanoyl-ACPNADP+ oxidoreductase, EC 1.1.1.100
   8-methyl-3-oxo-nonanoyl-ACP + H+ + NADPH <-> 8-methyl-3-hydroxy-nonanoyl-ACP + NADP+  (cytosol)
   Genes: g.29550.CDS.2886 or g.29550.CDS.2162 or g.29550.CDS.1379 or g.29550.CDS.61

40. 6-methyl-trans-oct-2-enoyl-ACPNAD+ oxidoreductase (A-specific), EC 1.3.1.9
   6-methyl-trans-oct-2-enoyl-ACP + H+ + NADH -> 6-methyl-octanoyl-ACP + NAD+  (cytosol)
   Genes: g.29550.CDS.1915

41. 6-methyl-octanoyl-ACPmalonyl-[acyl-carrier-protein] C-acyltransferase (decarboxylating), EC 2.3.1.41
   6-methyl-octanoyl-ACP + H+ + Malonyl-[acyl-carrier protein] -> 8-methyl-3-oxo-decanoyl-ACP + acyl carrier protein + CO2  (cytosol)
   Genes: g.29550.CDS.2677 and (g.29550.CDS.2614 or g.29550.CDS.3155 or g.29550.CDS.2760)

42. 8-methyl-3-oxo-decanoyl-ACPNADP+ oxidoreductase, EC 1.1.1.100
   8-methyl-3-oxo-decanoyl-ACP + H+ + NADPH <-> 8-methyl-3-hydroxy-decanoyl-ACP + NADP+  (cytosol)
   Genes: g.29550.CDS.61 or g.29550.CDS.2162 or g.29550.CDS.1379 or g.29550.CDS.2886

43. 7-methyl-trans-oct-2-enoyl-ACPNAD+ oxidoreductase (A-specific), EC 1.3.1.9
   7-methyl-trans-oct-2-enoyl-ACP + H+ + NADH -> 7-methyl-octanoyl-ACP + NAD+  (cytosol)
   Genes: g.29550.CDS.1915

44. 7-methyl-octanoyl-ACPmalonyl-[acyl-carrier-protein] C-acyltransferase (decarboxylating), EC 2.3.1.41
   7-methyl-octanoyl-ACP + H+ + Malonyl-[acyl-carrier protein] -> 9-methyl-3-oxo-decanoyl-ACP + acyl carrier protein + CO2  (cytosol)
   Genes: (g.29550.CDS.2614 or g.29550.CDS.3155 or g.29550.CDS.2760) and g.29550.CDS.2677

45. 9-methyl-3-oxo-decanoyl-ACPNADP+ oxidoreductase, EC 1.1.1.100
   9-methyl-3-oxo-decanoyl-ACP + H+ + NADPH <-> 9-methyl-3-hydroxy-decanoyl-ACP + NADP+  (cytosol)
   Genes: g.29550.CDS.2886 or g.29550.CDS.61 or g.29550.CDS.2162 or g.29550.CDS.1379

46. 8-methyl-trans-dec-2-enoyl-ACPNAD+ oxidoreductase (A-specific), EC 1.3.1.9
   8-methyl-trans-dec-2-enoyl-ACP + H+ + NADH -> 8-methyl-decanoyl-ACP + NAD+  (cytosol)
   Genes: g.29550.CDS.1915

47. 8-methyl-decanoyl-ACPmalonyl-[acyl-carrier-protein] C-acyltransferase (decarboxylating), EC 2.3.1.41
   8-methyl-decanoyl-ACP + H+ + Malonyl-[acyl-carrier protein] -> 10-methyl-3-oxo-dodecanoyl-ACP + acyl carrier protein + CO2  (cytosol)
   Genes: g.29550.CDS.2677 and (g.29550.CDS.2760 or g.29550.CDS.3155 or g.29550.CDS.2614)

48. 10-methyl-3-oxo-dodecanoyl-ACPNADP+ oxidoreductase, EC 1.1.1.100
   10-methyl-3-oxo-dodecanoyl-ACP + H+ + NADPH <-> 10-methyl-3-hydroxy-dodecanoyl-ACP + NADP+  (cytosol)
   Genes: g.29550.CDS.2886 or g.29550.CDS.2162 or g.29550.CDS.1379 or g.29550.CDS.61

49. 8-methyl-trans-non-2-enoyl-ACPNAD+ oxidoreductase (A-specific), EC 1.3.1.9
   8-methyl-trans-non-2-enoyl-ACP + H+ + NADH -> 8-methyl-nonanoyl-ACP + NAD+  (cytosol)
   Genes: g.29550.CDS.1915

50. 8-methyl-nonanoyl-ACPmalonyl-[acyl-carrier-protein] C-acyltransferase (decarboxylating), EC 2.3.1.41
   8-methyl-nonanoyl-ACP + H+ + Malonyl-[acyl-carrier protein] -> 10-methyl-3-oxo-undecanoyl-ACP + acyl carrier protein + CO2  (cytosol)
   Genes: (g.29550.CDS.2760 or g.29550.CDS.2614 or g.29550.CDS.3155) and g.29550.CDS.2677

51. 10-methyl-3-oxo-undecanoyl-ACPNADP+ oxidoreductase, EC 1.1.1.100
   10-methyl-3-oxo-undecanoyl-ACP + H+ + NADPH <-> 10-methyl-3-hydroxy-undecanoyl-ACP + NADP+  (cytosol)
   Genes: g.29550.CDS.2162 or g.29550.CDS.1379 or g.29550.CDS.61 or g.29550.CDS.2886

52. 9-methyl-trans-dec-2-enoyl-ACPNAD+ oxidoreductase (A-specific), EC 1.3.1.9
   9-methyl-trans-dec-2-enoyl-ACP + H+ + NADH -> 9-methyl-decanoyl-ACP + NAD+  (cytosol)
   Genes: g.29550.CDS.1915

53. 9-methyl-decanoyl-ACPmalonyl-[acyl-carrier-protein] C-acyltransferase (decarboxylating), EC 2.3.1.41
   9-methyl-decanoyl-ACP + H+ + Malonyl-[acyl-carrier protein] -> 11-methyl-3-oxo-dodecanoyl-ACP + acyl carrier protein + CO2  (cytosol)
   Genes: g.29550.CDS.2677 and (g.29550.CDS.2614 or g.29550.CDS.3155 or g.29550.CDS.2760)

54. 11-methyl-3-oxo-dodecanoyl-ACPNADP+ oxidoreductase, EC 1.1.1.100
   11-methyl-3-oxo-dodecanoyl-ACP + H+ + NADPH <-> 11-methyl-3-hydroxy-dodecanoyl-ACP + NADP+  (cytosol)
   Genes: g.29550.CDS.1379 or g.29550.CDS.2162 or g.29550.CDS.61 or g.29550.CDS.2886

55. C160 Fatty Acid Activation, EC 6.2.1.3
   Hexadecanoate (n-C16:0) + ATP + CoA -> AMP + Palmitoyl-CoA (n-C16:0CoA) + Diphosphate  (cytosol)
   Genes: g.29550.CDS.2060 or g.29550.CDS.1946 or g.29550.CDS.3153

56. C180 Fatty Acid Activation, EC 6.2.1.3
   octadecanoate (n-C18:0) + ATP + CoA -> AMP + Diphosphate + Stearoyl-CoA (n-C18:0CoA)  (cytosol)
   Genes: g.29550.CDS.3153 or g.29550.CDS.1946 or g.29550.CDS.2060

57. C181 Fatty Acid Activation, EC 6.2.1.3
   octadecenoate (n-C18:1) + ATP + CoA -> Octadecenoyl-CoA (n-C18:1CoA) + AMP + Diphosphate  (cytosol)
   Genes: g.29550.CDS.1946 or g.29550.CDS.3153 or g.29550.CDS.2060

58. fatty-acid--CoA ligase (ANTEISO15), EC 6.2.1.3
   Fatty acid (Anteiso-C15:0) + ATP + CoA <-> fa4coa,Anteiso-C15:0 CoA Anteisopentadecanoyl-CoA + AMP + Diphosphate  (cytosol)
   Genes: g.29550.CDS.2060 or g.29550.CDS.1946 or g.29550.CDS.3153

59. fatty-acid--CoA ligase (ANTEISO17), EC 6.2.1.3
   Fatty acid (Anteiso-C17:0) + ATP + CoA <-> fa12coa,Anteiso-C17:0 CoA Anteisoheptadecanoyl-CoA + AMP + Diphosphate  (cytosol)
   Genes: g.29550.CDS.2060 or g.29550.CDS.1946 or g.29550.CDS.3153

60. fatty-acid--CoA ligase (ISO14), EC 6.2.1.3
   Fatty acid (Iso-C14:0) + ATP + CoA <-> AMP + fa1coa,Iso-C14:0 CoA Isotetradecanoyl-CoA + Diphosphate  (cytosol)
   Genes: g.29550.CDS.2060 or g.29550.CDS.1946 or g.29550.CDS.3153

61. fatty-acid--CoA ligase (ISO15), EC 6.2.1.3
   Fatty acid (Iso-C15:0) + ATP + CoA <-> AMP + fa3coa,Iso-C15:0 CoA Isopentadecanoyl-CoA + Diphosphate  (cytosol)
   Genes: g.29550.CDS.2060 or g.29550.CDS.1946 or g.29550.CDS.3153

62. fatty-acid--CoA ligase (ISO16), EC 6.2.1.3
   Fatty acid (iso-C16:0) + ATP + CoA <-> AMP + fa6coa,Iso-C16:0 CoA Isohexadecanoyl-CoA + Diphosphate  (cytosol)
   Genes: g.29550.CDS.1946 or g.29550.CDS.3153 or g.29550.CDS.2060

63. fatty-acid--CoA ligase (ISO17), EC 6.2.1.3
   Fatty acid (Iso-C17:0) + ATP + CoA <-> AMP + fa11coa, Iso-C17:0 CoA Isoheptadecanoyl-CoA + Diphosphate  (cytosol)
   Genes: g.29550.CDS.2060 or g.29550.CDS.1946 or g.29550.CDS.3153